Eubacterium eligens ATCC 27750 (cgj-tang/MAMBO_MCMC_run): Vitamin B12 metabolism
Organism: Lachnospira eligens ATCC 27750
5 reactions and 4 genes.
The model file names no subsystems; reactions are grouped by the subsystem or pathway that their identifiers have in BiGG, VMH, KEGG or MetaCyc, so a group may be only a fragment of its pathway.

1. Adenosyl cobinamide kinase (GTP) (ADOCBIK2), EC 2.7.1.156
   Adenosyl cobinamide + GTP => Adenosyl cobinamide phosphate + GDP + H+  (cytosol)
   Genes: g.1895.peg.1611

2. sirohydrochlorin cobaltochelatase, irreversible (SHCHCC2), EC 4.99.1.3
   Co2+ + sirohydrochlorin => cobalt-precorrin 2 + H+  (cytosol)
   Genes: g.1895.peg.1736

3. threonine-phosphate decarboxylase (THRPD), EC 4.1.1.81
   H+ + L-Threonine O-3-phosphate => D-1-Aminopropan-2-ol O-phosphate + CO2  (cytosol)
   Genes: g.1895.peg.1103

4. S adenosyl L methionine uroporphyrinogen III C methyltransferase (UPP3MT3)
   S-Adenosyl-L-methionine + Uroporphyrinogen III <=> S-Adenosyl-L-homocysteine + H+ + Precorrin 1  (cytosol)
   Genes: g.1895.peg.1738

5. S adenosyl L methionine precorrin 1 C methyltransferase (P1CM)
   S-Adenosyl-L-methionine + Precorrin 1 <=> S-Adenosyl-L-homocysteine + dihydrosirohydrochlorin  (cytosol)
   Genes: g.1895.peg.1738

Genes: g.1895.peg.1611, g.1895.peg.1738, g.1895.peg.1736, g.1895.peg.1103